AGORA2 Streptococcus pneumoniae JJA: Tryptophan metabolism
Organism: Streptococcus pneumoniae JJA
8 reactions and 11 genes.

reaction | equation | compartment | EC | gene rule | PMID
anthranilate synthase | chorismate + L-glutamine => anthranilate + L-glutamate + proton + Pyruvate | cytosol | 4.1.3.27 | 488222.3.1805_2.peg or 488222.3.1806_1.peg | -
anthranilate phosphoribosyltransferase | anthranilate + 5-Phospho-alpha-D-ribose 1-diphosphate => Diphosphate + N-(5-Phospho-D-ribosyl)anthranilate | cytosol | 2.4.2.18 | 488222.3.1804_5.peg | -
phosphoribosylanthranilate isomerase | N-(5-Phospho-D-ribosyl)anthranilate <=> 1-(2-Carboxyphenylamino)-1-deoxy-D-ribulose 5-phosphate | cytosol | 5.3.1.24 | 488222.3.1802_6.peg | -
indole-3-glycerol-phosphate synthase | 1-(2-Carboxyphenylamino)-1-deoxy-D-ribulose 5-phosphate + proton => C-(3-Indolyl)-glycerol 3-phosphate + Carbon dioxide + Water | cytosol | 4.1.1.48 | 488222.3.1803_9.peg | -
tryptophan synthase (indoleglycerol phosphate) | C-(3-Indolyl)-glycerol 3-phosphate + L-serine => Glyceraldehyde 3-phosphate + Water + L-tryptophan | cytosol | 4.2.1.20 | 488222.3.1800_10.peg or 488222.3.1801_11.peg | -
(1S,2R)-1-C-(indol-3-yl)glycerol 3-phosphate | C-(3-Indolyl)-glycerol 3-phosphate <=> Glyceraldehyde 3-phosphate + Indole | cytosol | 4.2.1.20 | SPJ_RS08540 and SPJ_RS08545 | -
tryptophan synthase (indole) | Indole + L-serine => Water + L-tryptophan | cytosol | 4.2.1.122, 4.2.1.20 | SPJ_RS08540 and SPJ_RS08545 | -
anthranilate synthase 2 | chorismate + Ammonium => anthranilate + Water + proton + Pyruvate | cytosol | 4.1.3.27 | SPJ_RS08565 and SPJ_RS08570 | -

Genes: 488222.3.1804_5.peg, 488222.3.1805_2.peg, 488222.3.1806_1.peg, SPJ_RS08565, SPJ_RS08570, 488222.3.1803_9.peg, 488222.3.1802_6.peg, 488222.3.1800_10.peg, 488222.3.1801_11.peg, SPJ_RS08540, SPJ_RS08545